Fatty acid elongation in an organism or community that the file does not name
Subsystem of AAA044D11 (celawson87/reverseEcology), a genome-scale metabolic model of an organism or community that the file does not name. It holds 18 reactions and 5 genes.
The model file names no subsystems; reactions are grouped by the subsystem or pathway that their identifiers have in BiGG, VMH, KEGG or MetaCyc, so a group may be only a fragment of its pathway.

reaction | equation | compartment | EC | gene rule | PMID
rxn03241_c: (S)-3-Hydroxytetradecanoyl-CoA hydro-lyase | (S)-3-Hydroxytetradecanoyl-CoA <-> (2E)-Tetradecenoyl-CoA + H2O | cytosol | 4.2.1.17, 4.2.1.74 | AAA044D11_CDS_1517 or AAA044D11_CDS_1495 | -
rxn06510_c: Lauroyl-CoA:acetyl-CoA C-acyltransferase | Acetyl-CoA + Lauroyl-CoA <-> 3-Oxotetradecanoyl-CoA + CoA | cytosol | 2.3.1.16 | AAA044D11_CDS_1579 or AAA044D11_CDS_1496 | -
rxn06777_c: (S)-3-Hydroxytetradecanoyl-CoA:NAD+ oxidoreductase | (S)-3-Hydroxytetradecanoyl-CoA + NAD <-> H+ + NADH + 3-Oxotetradecanoyl-CoA | cytosol | 1.1.1.211, 1.1.1.35 | unknown gene and (AAA044D11_CDS_2026 or AAA044D11_CDS_1495) | -
rxn03244_c: (S)-Hydroxydecanoyl-CoA:NAD+ oxidoreductase | (S)-Hydroxydecanoyl-CoA + NAD <-> H+ + NADH + 3-Oxodecanoyl-CoA | cytosol | 1.1.1.211, 1.1.1.35 | unknown gene and (AAA044D11_CDS_2026 or AAA044D11_CDS_1495) | -
rxn02680_c: Octanoyl-CoA:acetyl-CoA C-acyltransferase | Octanoyl-CoA + Acetyl-CoA <-> 3-Oxodecanoyl-CoA + CoA | cytosol | 2.3.1.16 | AAA044D11_CDS_1579 or AAA044D11_CDS_1496 | -
rxn03245_c: (S)-Hydroxydecanoyl-CoA hydro-lyase | (S)-Hydroxydecanoyl-CoA <-> H2O + (2E)-Decenoyl-CoA | cytosol | 4.2.1.17, 4.2.1.74 | AAA044D11_CDS_1517 or AAA044D11_CDS_1495 | -
rxn02911_c: (S)-3-Hydroxydodecanoyl-CoA hydro-lyase | (S)-3-Hydroxydodecanoyl-CoA <-> H2O + (2E)-Dodecenoyl-CoA | cytosol | 4.2.1.17, 4.2.1.74 | AAA044D11_CDS_1517 or AAA044D11_CDS_1495 | -
rxn03248_c: Hexanoyl-CoA:acetyl-CoA C-acyltransferase | Acetyl-CoA + Hexanoyl-CoA <-> 3-Oxooctanoyl-CoA + CoA | cytosol | 2.3.1.16 | AAA044D11_CDS_1579 or AAA044D11_CDS_1496 | -
rxn03246_c: (S)-Hydroxyoctanoyl-CoA:NAD+ oxidoreductase | (S)-Hydroxyoctanoyl-CoA + NAD <-> H+ + NADH + 3-Oxooctanoyl-CoA | cytosol | 1.1.1.211, 1.1.1.35 | unknown gene and (AAA044D11_CDS_2026 or AAA044D11_CDS_1495) | -
rxn03239_c: (S)-3-Hydroxyhexadecanoyl-CoA:NAD+ oxidoreductase | (S)-3-Hydroxyhexadecanoyl-CoA + NAD <-> H+ + NADH + 3-Oxopalmitoyl-CoA | cytosol | 1.1.1.211, 1.1.1.35 | unknown gene and (AAA044D11_CDS_2026 or AAA044D11_CDS_1495) | -
rxn02804_c: myristoyl-CoA:acetylCoA C-myristoyltransferase | Myristoyl-CoA + Acetyl-CoA <-> 3-Oxopalmitoyl-CoA + CoA | cytosol | 2.3.1.155, 2.3.1.16 | AAA044D11_CDS_1579 or AAA044D11_CDS_1496 | -
rxn03242_c: (S)-3-Hydroxydodecanoyl-CoA:NAD+ oxidoreductase | NAD + (S)-3-Hydroxydodecanoyl-CoA <-> 3-Oxododecanoyl-CoA + H+ + NADH | cytosol | 1.1.1.211, 1.1.1.35 | unknown gene and (AAA044D11_CDS_2026 or AAA044D11_CDS_1495) | -
rxn03243_c: Decanoyl-CoA:acetyl-CoA C-acyltransferase | Decanoyl-CoA + Acetyl-CoA <-> 3-Oxododecanoyl-CoA + CoA | cytosol | 2.3.1.16 | AAA044D11_CDS_1579 or AAA044D11_CDS_1496 | -
rxn03250_c: (S)-Hydroxyhexanoyl-CoA hydro-lyase | (S)-Hydroxyhexanoyl-CoA <-> H2O + (2E)-Hexenoyl-CoA | cytosol | 4.2.1.-, 4.2.1.17, 4.2.1.74 | AAA044D11_CDS_1517 or AAA044D11_CDS_1495 | -
rxn00874_c: Acetyl-CoA:acetyl-CoA C-acetyltransferase | Acetyl-CoA + Butyryl-CoA <-> 3-Oxohexanoyl-CoA + CoA | cytosol | 2.3.1.16, 2.3.1.9 | (AAA044D11_CDS_1579 or AAA044D11_CDS_1496) or AAA044D11_CDS_1579 | -
rxn03249_c: (S)-Hydroxyhexanoyl-CoA:NAD+ oxidoreductase | (S)-Hydroxyhexanoyl-CoA + NAD <-> H+ + NADH + 3-Oxohexanoyl-CoA | cytosol | 1.1.1.211, 1.1.1.35 | unknown gene and (AAA044D11_CDS_2026 or AAA044D11_CDS_1495) | -
rxn03240_c: (S)-3-Hydroxyhexadecanoyl-CoA hydro-lyase | (S)-3-Hydroxyhexadecanoyl-CoA <-> H2O + (2E)-Hexadecenoyl-CoA | cytosol | 4.2.1.17, 4.2.1.74 | AAA044D11_CDS_1517 or AAA044D11_CDS_1495 | -
rxn03247_c: (S)-Hydroxyoctanoyl-CoA hydro-lyase | (S)-Hydroxyoctanoyl-CoA <-> H2O + (2E)-Octenoyl-CoA | cytosol | 4.2.1.17, 4.2.1.74 | AAA044D11_CDS_1517 or AAA044D11_CDS_1495 | -